AGORA2 Enterococcus faecalis B2557: Glycolysis/gluconeogenesis
Organism: Enterococcus faecalis B2557
30 reactions and 36 genes.

1. 6-phospho-beta-glucosidase (6PHBG), EC 3.2.1.86
   H2O + Salicin 6-phosphate -> 2-(Hydroxymethyl)phenol + D-Glucose 6-phosphate  (cytosol)
   Genes: SA3_RS11125 or SA3_RS05615 or SA3_RS05610 or SA3_RS16355 or SA3_RS05705 or SA3_RS12050 or SA3_RS10300

2. alpha-D-Glucose 6-phosphate ketol-isomerase (G6PI), EC 5.3.1.9
   D-Glucose 6-phosphate <-> beta-D-glucose 6-phosphate  (cytosol)
   Genes: SA3_RS11150

3. beta-D-Glucose 6-phosphate ketol-isomerase (G6PI3), EC 5.3.1.9
   beta-D-glucose 6-phosphate <-> D-Fructose 6-phosphate  (cytosol)
   Genes: SA3_RS11150

4. Phosphofructokinase (PFK), EC 2.7.1.11
   ATP + D-Fructose 6-phosphate -> ADP + D-Fructose 1,6-bisphosphate + H+  (cytosol)
   Genes: 1157359.3.1008_22.peg

5. Fructose-Bisphosphate Aldolase (FBA), EC 4.1.2.13
   D-Fructose 1,6-bisphosphate <-> Dihydroxyacetone phosphate + Glyceraldehyde 3-phosphate  (cytosol)
   Genes: 1157359.3.1125_5.peg

6. Triose-Phosphate Isomerase (TPI), EC 5.3.1.1
   Dihydroxyacetone phosphate <-> Glyceraldehyde 3-phosphate  (cytosol)
   Genes: 1157359.3.1879_45.peg

7. Glyceraldehyde-3-Phosphate Dehydrogenase (GAPD), EC 1.2.1.12, 1.2.1.59
   Glyceraldehyde 3-phosphate + NAD+ + phosphate <-> 3-Phospho-D-glyceroyl phosphate + H+ + NADH  (cytosol)

8. Phosphoglycerate Kinase (PGK), EC 2.7.2.3
   3-Phospho-D-glycerate + ATP <-> 3-Phospho-D-glyceroyl phosphate + ADP  (cytosol)
   Genes: 1157359.3.1880_30.peg

9. Fructose-Bisphosphatase (FBP), EC 3.1.3.11
   D-Fructose 1,6-bisphosphate + H2O -> D-Fructose 6-phosphate + phosphate  (cytosol)
   Genes: 1157359.3.1448_9.peg

10. Glucose-6-Phosphate Isomerase (PGI), EC 5.3.1.9
   D-Glucose 6-phosphate <-> D-Fructose 6-phosphate  (cytosol)
   Genes: 1157359.3.1365_27.peg or 1157359.3.1434_27.peg

11. phosphoglucomutase (PGMT2), EC 5.4.2.2
   beta D-Glucose 1-phosphate <-> beta-D-glucose 6-phosphate  (cytosol)
   Genes: SA3_RS18825 or SA3_RS08835

12. Phosphoglucomutase (PGMT), EC 5.4.2.2, 5.4.2.5, 5.4.2.8
   D-Glucose 1-phosphate <-> D-Glucose 6-phosphate  (cytosol)

13. Salicin 6 phosphate glucohydrolase (6PHBG2), EC 3.2.1.86
   H2O + Salicin 6-phosphate -> 2-(Hydroxymethyl)phenol + beta-D-glucose 6-phosphate  (cytosol)
   Genes: SA3_RS10300 or SA3_RS12050 or SA3_RS05705 or SA3_RS05615 or SA3_RS11125 or SA3_RS16355 or SA3_RS05610

14. Arbutin 6-phosphate glucohydrolase (AB6PGH), EC 3.2.1.86
   Arbutin 6-phosphate + H2O -> D-Glucose 6-phosphate + Hydroquinone  (cytosol)
   Genes: SA3_RS12050 or SA3_RS05705 or SA3_RS10300 or SA3_RS11125 or SA3_RS05615 or SA3_RS05610 or SA3_RS16355

15. Arbutin 6-phosphate glucohydrolase (AB6PGH2), EC 3.2.1.86
   Arbutin 6-phosphate + H2O -> beta-D-glucose 6-phosphate + Hydroquinone  (cytosol)
   Genes: SA3_RS10300 or SA3_RS12050 or SA3_RS05705 or SA3_RS05615 or SA3_RS11125 or SA3_RS16355 or SA3_RS05610

16. Acetyl Coenzyme A Synthetase (ACS), EC 6.2.1.1
   Acetate + ATP + CoA -> Acetyl-CoA + AMP + Diphosphate  (cytosol)

17. pyruvate dehydrogenase (dihydrolipoamide) reversible (PDHbr), EC 2.3.1.12
   S-Acetyldihydrolipoamide + CoA <-> Acetyl-CoA + dihydrolipoamide  (cytosol)
   Genes: SA3_RS10850

18. pyruvate dehydrogenase (dihydrolipoamide dehydrogenase) (PDHc), EC 1.8.1.4
   dihydrolipoamide + NAD+ -> H+ + lipoamide + NADH  (cytosol)
   Genes: SA3_RS10855 or SA3_RS20895

19. alcohol dehydrogenase (ethanol) (ALCD2x), EC 1.1.1.1, 1.1.1.71
   Ethanol + NAD+ <-> Acetaldehyde + H+ + NADH  (cytosol)
   Genes: SA3_RS13080 or SA3_RS12185 or SA3_RS08560

20. 6-phospho-beta-glucosidase (BGLA1), EC 3.2.1.86
   6-Phospho-beta-D-glucosyl-(1,4)-D-glucose + H2O -> D-Glucose 6-phosphate + D-glucose  (cytosol)
   Genes: SA3_RS12050 or SA3_RS05705 or SA3_RS10300 or SA3_RS05610 or SA3_RS16355 or SA3_RS11125 or SA3_RS05615

21. aldose 1-epimerase (glucose), reversible (GALM1r), EC 5.1.3.3
   beta D-glucose <-> D-glucose  (cytosol)
   Genes: SA3_RS08830 or SA3_RS09450

22. Hexokinase (D-Glucose:ATP) (HEX1), EC 2.7.1.1, 2.7.1.2
   ATP + D-glucose -> ADP + D-Glucose 6-phosphate + H+  (cytosol)
   Genes: SA3_RS17230

23. Enolase (ENO), EC 4.2.1.11
   D-Glycerate 2-phosphate <-> H2O + Phosphoenolpyruvate  (cytosol)
   Genes: 1157359.3.1878_3.peg

24. Pyruvate Kinase (PYK), EC 2.7.1.40
   ADP + H+ + Phosphoenolpyruvate -> ATP + Pyruvate  (cytosol)
   Genes: 1157359.3.1009_36.peg

25. L-Lactate Dehydrogenase (LDH_L), EC 1.1.1.27
   L-lactate + NAD+ <-> H+ + NADH + Pyruvate  (cytosol)
   Genes: SA3_RS05305 or SA3_RS07345

26. Pyruvate,phosphate dikinase. (PPDK), EC 2.7.9.1
   ATP + phosphate + Pyruvate -> AMP + H+ + Phosphoenolpyruvate + Diphosphate  (cytosol)
   Genes: SA3_RS09170

27. fructose-1-phosphate kinase (FRUK), EC 2.7.1.56
   ATP + D-Fructose 1-phosphate -> ADP + D-Fructose 1,6-bisphosphate + H+  (cytosol)
   Genes: (SA3_RS07725 or SA3_RS07605) and (SA3_RS12990 or SA3_RS07605)

28. ATPD-glucose 6-phosphotransferase (HEXb), EC 2.7.1.1
   ATP + beta D-glucose -> ADP + beta-D-glucose 6-phosphate + H+  (cytosol)
   Genes: SA3_RS17230

29. Phosphofructokinase (PFK_2), EC 2.7.1.11
   ATP + D-Tagatose 6-phosphate -> ADP + H+ + D-Tagatose 1,6-biphosphate  (cytosol)
   Genes: ((SA3_RS07725 or SA3_RS07605) and (SA3_RS12990 or SA3_RS07605)) or SA3_RS09275

30. Phosphoglycerate Mutase (PGM), EC 5.4.2.1, 5.4.2.11, 5.4.2.12
   D-Glycerate 2-phosphate <-> 3-Phospho-D-glycerate  (cytosol)
   Genes: 1157359.3.188_33.peg